Lactobacillus kalixensis DSM 16043 (Tjmoutinho/Lactobacillus): Primary bile acid biosynthesis
Organism: Lactobacillus kalixensis DSM 16043
4 reactions and 1 gene.
The model file names no subsystems; reactions are grouped by the subsystem or pathway that their identifiers have in BiGG, VMH, KEGG or MetaCyc, so a group may be only a fragment of its pathway.

1. chenodeoxycholoyltaurine amidohydrolase, EC 3.5.1.24, 3.5.1.74
   H2O + Taurochenodeoxycholate <=> Taurine + Chenodiol  (cytosol)
   Genes: 1423763_._3_._peg_._36

2. Taurocholate amidohydrolase, EC 3.5.1.24
   H2O + Taurocholate <=> Taurine + Cholate  (cytosol)
   Genes: 1423763_._3_._peg_._36

3. Glycocholate amidohydrolase, EC 3.5.1.24
   H2O + Glycocholate <=> Glycine + Cholate  (cytosol)
   Genes: 1423763_._3_._peg_._36

4. Glycochenodeoxycholate amidohydrolase, EC 3.5.1.24
   H2O + Glycochenodeoxycholate <=> Glycine + Chenodiol  (cytosol)
   Genes: 1423763_._3_._peg_._36